Drug metabolism - cytochrome P450 in Oscillospiraceae bacterium
Subsystem of 1898205.8 (emmamglass/ProbioticsAndWomensHealth), a genome-scale metabolic model of Oscillospiraceae bacterium. It holds 3 reactions and 2 genes.
The model file names no subsystems; reactions are grouped by the subsystem or pathway that their identifiers have in BiGG, VMH, KEGG or MetaCyc, so a group may be only a fragment of its pathway.
Gene identifiers with a prefix, such as abut:Ami103574_05030, appear to be sequence matches in KEGG and can belong to other species.

- 2-Phenyl-1,3-propanediol monocarbamate + NAD <=> 3-Carbamoyl-2-phenylpropionaldehyde + NADH + H+ in the cytosol. 2-phenyl-1,3-propanediol monocarbamate:NAD+ oxidoreductase (EC 1.1.1.1), encoded by abut:Ami103574_05030 or bfr:BF1290.
- 4-Hydroxy-5-phenyltetrahydro-1,3-oxazin-2-one + NAD => 5-Phenyl-1,3-oxazinane-2,4-dione + NADH + H+ in the cytosol. 4-hydroxy-5-phenyltetrahydro-1,3-oxazin-2-one:NAD+ oxidoreductase (EC 1.1.1.1), encoded by abut:Ami103574_05030 or bfr:BF1290.
- Aldophosphamide + NADH + H+ <=> Alcophosphamide + NAD in the cytosol. alcophosphamide:NAD+ oxidoreductase (EC 1.1.1.1), encoded by abut:Ami103574_05030 or bfr:BF1290.